AGORA2 Campylobacter coli 132 6: Drug metabolism
Organism: Campylobacter coli 132 6
4 reactions and 2 genes.

1. Chloramphenicol Microbiota nitroreduction (CAP_NR)
   Chloramphenicol + proton + Nicotinamide adenine dinucleotide phosphate - reduced <=> Water + Nicotinamide adenine dinucleotide phosphate + Nitrosochloramphenicol  (cytosol)
   Genes: 887282.3.467.peg or 887282.3.468.peg

2. Cytochrome Cbb3 oxidase (Ubiquinol), periplasmatic (CCOuqpp)
   4 proton [cytosol] + 0.5 O2 [cytosol] + Ubiquinol-8 [cytosol] => Water [cytosol] + 4 proton [periplasm] + Ubiquinone-8 [cytosol]

3. Clonazepam Microbiota nitroreduction (CZP_NR)
   Clonazepam + 3 proton + 3 Nicotinamide adenine dinucleotide phosphate - reduced <=> 7-Aminoclonazepam + 2 Water + 3 Nicotinamide adenine dinucleotide phosphate  (cytosol)
   Genes: 887282.3.467.peg or 887282.3.468.peg

4. Nitrazepam Microbiota nitroreduction (NZP_NR)
   3 proton + 3 Nicotinamide adenine dinucleotide phosphate - reduced + Nitrazepam, Benzalin, Neozepam <=> 7-Amino Nitrozepam + 2 Water + 3 Nicotinamide adenine dinucleotide phosphate  (cytosol)
   Genes: 887282.3.467.peg or 887282.3.468.peg